Ubiquinone and other terpenoid-quinone biosynthesis in Pongo abelii
Subsystem of Path2Models BMID000000140269, a genome-scale metabolic model of Pongo abelii. It holds 20 reactions and 13 genes.
The model assigns no subsystems; reactions are grouped by the KEGG pathway of their KEGG reaction, so a group may be only a fragment of its pathway. Arrows are two-way because the pipeline did not curate directions.

1. S-adenosyl-L-methionine:3-Polyprenyl-4,5-dihydroxylate 5-O-methyltransferase, EC 2.1.1.114
   S-adenosyl-L-homocysteine + 3-Polyprenyl-4-hydroxy-5-methoxybenzoate <=> S-adenosyl-L-methionine + 3-Polyprenyl-4,5-dihydroxybenzoate  (intracellular)
   Genes: COQ3
   KEGG R08771

2. S-adenosyl-L-methionine:3-hexaprenyl-4,5-dihydroxylate O-methyltransferase, EC 2.1.1.114
   H(+) + S-adenosyl-L-homocysteine + 3-all-trans-hexaprenyl-4-hydroxy-5-methoxybenzoate <=> S-adenosyl-L-methionine + 3-all-trans-hexaprenyl-4,5-dihydroxybenzoate  (intracellular)
   Genes: COQ3
   KEGG R04711

3. R08774, EC 2.1.1.201
   S-adenosyl-L-homocysteine + 2-Polyprenyl-3-methyl-6-methoxy-1,4-benzoquinone <=> S-adenosyl-L-methionine + 2-Polyprenyl-6-methoxy-1,4-benzoquinone  (intracellular)
   Genes: COQ5
   KEGG R08774

4. R04983, EC 2.1.1.201
   H(+) + S-adenosyl-L-homocysteine + 2-Hexaprenyl-3-methyl-6-methoxy-1,4-benzoquinone <=> S-adenosyl-L-methionine + 2-hexaprenyl-6-methoxy-1,4-benzoquinone  (intracellular)
   Genes: COQ5
   KEGG R04983

5. R08781, EC 2.1.1.114, 2.1.1.64
   S-adenosyl-L-homocysteine + Ubiquinone <=> S-adenosyl-L-methionine + 2-Polyprenyl-3-methyl-5-hydroxy-6-methoxy-1,4-benzoquinone  (intracellular)
   Genes: COQ3
   KEGG R08781

6. R08775, EC 1.14.13.-
   H2O + NADP(+) + 2-Polyprenyl-3-methyl-5-hydroxy-6-methoxy-1,4-benzoquinone <=> H(+) + dioxygen + NADPH + 2-Polyprenyl-3-methyl-6-methoxy-1,4-benzoquinone  (intracellular)
   Genes: COQ7
   KEGG R08775

7. 4-Hydroxyphenylpyruvate:oxygen oxidoreductase (hydroxylating,decarboxylating), EC 1.13.11.27
   CO(2) + homogentisate <=> 3-(4-hydroxyphenyl)pyruvate + dioxygen  (intracellular)
   Genes: HPD
   KEGG R02521

8. L-tyrosine:2-oxoglutarate aminotransferase, EC 2.6.1.1, 2.6.1.5, 2.6.1.57, 2.6.1.9
   2-oxoglutarate + L-tyrosine zwitterion <=> 3-(4-hydroxyphenyl)pyruvate + L-glutamate  (intracellular)
   Genes: TAT or GOT2 or GOT1 or IL4I1 or LOC100451284
   KEGG R00734

9. R04984, EC 1.14.13.-
   H(+) + H2O + NADP(+) + 2-Hexaprenyl-3-methyl-5-hydroxy-6-methoxy-1,4-benzoquinone <=> H(+) + dioxygen + NADPH + 2-Hexaprenyl-3-methyl-6-methoxy-1,4-benzoquinone  (intracellular)
   Genes: COQ7
   KEGG R04984

10. peptidyl-glutamate 4-carboxylase (2-methyl-3-phytyl-1,4-naphthoquinone-epoxidizing), EC 4.1.1.90
   H2O + 2,3-epoxyphylloquinone + Gla protein <=> CO(2) + phyllohydroquinone + dioxygen + Gla protein precursor  (intracellular)
   Genes: GGCX
   KEGG R05144

11. NADH:phylloquinone oxidoreductase, EC 1.6.5.2
   H(+) + NADH(2-) + Phylloquinone <=> phyllohydroquinone + NAD(+)  (intracellular)
   Genes: NQO1
   KEGG R03816

12. NADH:menaquinone oxidoreductase, EC 1.6.5.2
   H(+) + NADH(2-) + Menaquinone <=> NAD(+) + Menaquinol  (intracellular)
   Genes: NQO1
   KEGG R02964

13. peptidyl-glutamate 4-carboxylase (menaquinone-epoxidizing), EC 4.1.1.90
   H2O + Gla protein + 2,3-Epoxymenaquinone <=> CO(2) + dioxygen + Menaquinol + Gla protein precursor  (intracellular)
   Genes: GGCX
   KEGG R09991

14. S-adenosyl-L-methionine:2-hexaprenyl-3-methyl-5-hydroxy-6-methoxy-1,4-benzoquinone 3-O-methyltransferase, EC 2.1.1.114
   Ubiquinone-6 + S-adenosyl-L-homocysteine <=> S-adenosyl-L-methionine + 2-Hexaprenyl-3-methyl-5-hydroxy-6-methoxy-1,4-benzoquinone  (intracellular)
   Genes: COQ3
   KEGG R02175

15. S-adenosyl-L-methionine:2-nonaprenyl-3-methyl-5-hydroxy-6-methoxy-1,4-benzoquinone 3-O-methyltransferase, EC 2.1.1.64
   H(+) + S-adenosyl-L-homocysteine + Ubiquinone-9 <=> S-adenosyl-L-methionine + 3-demethylubiquinone-9  (intracellular)
   Genes: COQ3
   KEGG R07235

16. menaquinone:oxidized-dithiothreitol oxidoreductase, EC 1.1.4.1
   H2O + (4R,5R)-1,2-dithiane-4,5-diol + Menaquinone <=> L-1,4-dithiothreitol + 2,3-Epoxymenaquinone  (intracellular)
   Genes: VKORC1
   KEGG R09992

17. 2-methyl-3-phytyl-1,4-naphthoquinone:oxidized-dithiothreitol oxidoreductase, EC 1.1.4.1
   Phylloquinone + H2O + (4R,5R)-1,2-dithiane-4,5-diol <=> L-1,4-dithiothreitol + 2,3-epoxyphylloquinone  (intracellular)
   Genes: VKORC1
   KEGG R03511

18. Polyisopentenylpyrolinate:4-hydroxybenzoate nonaprenyltransferase, EC 2.5.1.-, 2.5.1.39
   H(+) + diphosphate(3-) + 4-Hydroxy-3-polyprenylbenzoate <=> 4-hydroxybenzoate + all-trans-Polyprenyl diphosphate  (intracellular)
   Genes: COQ2
   KEGG R05000

19. R05616, EC 2.5.1.-, 2.5.1.39
   all-trans-Hexaprenyl diphosphate + 4-hydroxybenzoate <=> diphosphate(3-) + 3-hexaprenyl-4-hydroxybenzoate  (intracellular)
   Genes: COQ2
   KEGG R05616

20. solanesyl-diphosphate:4-hydroxybenzoate nonaprenyltransferase, EC 2.5.1.39
   H(+) + diphosphate(3-) + nonaprenyl-4-hydroxybenzoate <=> 4-hydroxybenzoate + Solanesyl diphosphate  (intracellular)
   Genes: COQ2
   KEGG R07273